Fatty acid metabolism - Capricornis sumatraensis (Sumatran serow) (part 2 of 2)
KEGG pathway csum01212
Organism: Capricornis sumatraensis (Sumatran serow) (Eukaryotes > Animals > Mammals > Artiodactyla)
Projected from a reference pathway through KEGG orthologs, so not all of it need apply to this organism.

beta-Oxidation (module M00087, complete in this genome):
25) Butanoyl-CoA <=> Crotonoyl-CoA. Butanoyl-CoA + FAD <=> FADH2 + Crotonoyl-CoA (R01175, EC 1.3.3.6, 1.3.8.1, 1.3.8.7). Catalysed by acyl-CoA oxidase: ACOX3, ACOX1; butyryl-CoA dehydrogenase: ACADS; acyl-CoA dehydrogenase: 138074323; short-chain 2-methylacyl-CoA dehydrogenase: ACADSB.
26) Crotonoyl-CoA <=> (S)-3-Hydroxybutanoyl-CoA. (S)-3-Hydroxybutanoyl-CoA <=> Crotonoyl-CoA + H2O (R03026, EC 4.2.1.17). Catalysed by enoyl-CoA hydratase: ECHS1; enoyl-CoA hydratase / 3-hydroxyacyl-CoA dehydrogenase / 3,2-trans-enoyl-CoA isomerase: EHHADH; enoyl-CoA hydratase / long-chain 3-hydroxyacyl-CoA dehydrogenase: HADHA.
27) (S)-3-Hydroxybutanoyl-CoA <=> Acetoacetyl-CoA. (S)-3-Hydroxybutanoyl-CoA + NAD+ <=> Acetoacetyl-CoA + NADH + H+ (R01975, EC 1.1.1.35). Catalysed by 3-hydroxyacyl-CoA dehydrogenase: HADH; enoyl-CoA hydratase / 3-hydroxyacyl-CoA dehydrogenase / 3,2-trans-enoyl-CoA isomerase: EHHADH.
28) Acetoacetyl-CoA <=> Acetyl-CoA. 2 Acetyl-CoA <=> CoA + Acetoacetyl-CoA (R00238, EC 2.3.1.16, 2.3.1.9). Catalysed by acetyl-CoA C-acetyltransferase: ACAT2, ACAT1; acetyl-CoA acyltransferase 2: ACAA2; acetyl-CoA acyltransferase: HADHB; acetyl-CoA acyltransferase 1: ACAA1.

Fatty acid elongation in mitochondria (module M00085, complete in this genome):
1) Acyl-CoA + Acetyl-CoA => 3-Oxoacyl-CoA. Acyl-CoA + Acetyl-CoA <=> CoA + 3-Oxoacyl-CoA (R00391, EC 2.3.1.16). Catalysed by acetyl-CoA acyltransferase 2: ACAA2; acetyl-CoA acyltransferase: HADHB.
2) 3-Oxoacyl-CoA => (3S)-3-Hydroxyacyl-CoA. (3S)-3-Hydroxyacyl-CoA + NAD+ <=> 3-Oxoacyl-CoA + NADH + H+ (R01778, EC 1.1.1.211, 1.1.1.35). Catalysed by 3-hydroxyacyl-CoA dehydrogenase: HADH; enoyl-CoA hydratase / long-chain 3-hydroxyacyl-CoA dehydrogenase: HADHA.
3) (3S)-3-Hydroxyacyl-CoA => trans-2,3-Dehydroacyl-CoA. (3S)-3-Hydroxyacyl-CoA <=> trans-2,3-Dehydroacyl-CoA + H2O (R02685, EC 4.2.1.17). Catalysed by enoyl-CoA hydratase: ECHS1; enoyl-CoA hydratase / long-chain 3-hydroxyacyl-CoA dehydrogenase: HADHA.
4) trans-2,3-Dehydroacyl-CoA => Acyl-CoA. Acyl-CoA + NADP+ <=> trans-2,3-Dehydroacyl-CoA + NADPH + H+ (R07162, EC 1.3.1.38). Catalysed by mitochondrial enoyl-[acyl-carrier protein] reductase / trans-2-enoyl-CoA reductase: MECR.
5) From the substrate of step 1: Butanoyl-CoA + Acetyl-CoA <=> 3-Oxohexanoyl-CoA. Reaction R01177 (ACAT2, ACAT1, ACAA2, HADHB, ACAA1), as in step 24 of module M00087.
6) 3-Oxohexanoyl-CoA <=> (S)-Hydroxyhexanoyl-CoA. Reaction R04748 (HADH, EHHADH, HADHA), as in step 23 of module M00087.
7) (S)-Hydroxyhexanoyl-CoA <=> trans-Hex-2-enoyl-CoA. Reaction R04749 (ECHS1, EHHADH, HADHA), as in step 22 of module M00087.
8) trans-Hex-2-enoyl-CoA => Hexanoyl-CoA. trans-Hex-2-enoyl-CoA + NADPH + H+ <=> Hexanoyl-CoA + NADP+ (R06985, EC 1.3.1.38). Catalysed by mitochondrial enoyl-[acyl-carrier protein] reductase / trans-2-enoyl-CoA reductase: MECR.
9) Hexanoyl-CoA + Acetyl-CoA <=> 3-Oxooctanoyl-CoA. Reaction R04747 (ACAA2, HADHB, ACAA1), as in step 20 of module M00087.
10) 3-Oxooctanoyl-CoA <=> (S)-3-Hydroxyoctanoyl-CoA. Reaction R04745 (HADH, EHHADH, HADHA), as in step 19 of module M00087.
11) (S)-3-Hydroxyoctanoyl-CoA <=> trans-Oct-2-enoyl-CoA. Reaction R04746 (ECHS1, EHHADH, HADHA), as in step 18 of module M00087.
12) trans-Oct-2-enoyl-CoA => Octanoyl-CoA. Octanoyl-CoA + NADP+ <=> trans-Oct-2-enoyl-CoA + NADPH + H+ (R03776, EC 1.3.1.38). Catalysed by mitochondrial enoyl-[acyl-carrier protein] reductase / trans-2-enoyl-CoA reductase: MECR.
13) Octanoyl-CoA + Acetyl-CoA <=> 3-Oxodecanoyl-CoA. Reaction R03778 (ACAA2, HADHB, ACAA1), as in step 16 of module M00087.
14) 3-Oxodecanoyl-CoA <=> (S)-Hydroxydecanoyl-CoA. Reaction R04743 (HADH, EHHADH, HADHA), as in step 15 of module M00087.
15) (S)-Hydroxydecanoyl-CoA <=> trans-Dec-2-enoyl-CoA. Reaction R04744 (ECHS1, EHHADH, HADHA), as in step 14 of module M00087.
16) trans-Dec-2-enoyl-CoA => Decanoyl-CoA. Decanoyl-CoA + NADP+ <=> trans-Dec-2-enoyl-CoA + NADPH + H+ (R04753, EC 1.3.1.38). Catalysed by mitochondrial enoyl-[acyl-carrier protein] reductase / trans-2-enoyl-CoA reductase: MECR.
17) Decanoyl-CoA + Acetyl-CoA <=> 3-Oxododecanoyl-CoA. Reaction R04742 (ACAA2, HADHB, ACAA1), as in step 12 of module M00087.
18) 3-Oxododecanoyl-CoA <=> (S)-3-Hydroxydodecanoyl-CoA. Reaction R04741 (HADH, EHHADH, HADHA), as in step 11 of module M00087.
19) (S)-3-Hydroxydodecanoyl-CoA <=> 2-trans-Dodecenoyl-CoA. Reaction R04170 (ECHS1, EHHADH, HADHA), as in step 10 of module M00087.
20) 2-trans-Dodecenoyl-CoA => Lauroyl-CoA. Lauroyl-CoA + NADP+ <=> 2-trans-Dodecenoyl-CoA + NADPH + H+ (R03856, EC 1.3.1.38). Catalysed by mitochondrial enoyl-[acyl-carrier protein] reductase / trans-2-enoyl-CoA reductase: MECR.
21) Lauroyl-CoA + Acetyl-CoA <=> 3-Oxotetradecanoyl-CoA. Reaction R03858 (ACAA2, HADHB, ACAA1), as in step 8 of module M00087.
22) 3-Oxotetradecanoyl-CoA <=> (S)-3-Hydroxytetradecanoyl-CoA. Reaction R04739 (HADH, EHHADH, HADHA), as in step 7 of module M00087.
23) (S)-3-Hydroxytetradecanoyl-CoA <=> trans-Tetradec-2-enoyl-CoA. Reaction R04740 (ECHS1, EHHADH, HADHA), as in step 6 of module M00087.
24) trans-Tetradec-2-enoyl-CoA => Tetradecanoyl-CoA. Tetradecanoyl-CoA + NADP+ <=> trans-Tetradec-2-enoyl-CoA + NADPH + H+ (R03989, EC 1.3.1.38). Catalysed by mitochondrial enoyl-[acyl-carrier protein] reductase / trans-2-enoyl-CoA reductase: MECR.
25) Tetradecanoyl-CoA + Acetyl-CoA <=> 3-Oxopalmitoyl-CoA. Reaction R03991 (ACAA2, HADHB, ACAA1), as in step 4 of module M00087.
26) 3-Oxopalmitoyl-CoA <=> (S)-3-Hydroxyhexadecanoyl-CoA. Reaction R04737 (HADH, EHHADH, HADHA), as in step 3 of module M00087.
27) (S)-3-Hydroxyhexadecanoyl-CoA <=> trans-Hexadec-2-enoyl-CoA. Reaction R04738 (ECHS1, EHHADH, HADHA), as in step 2 of module M00087.
28) trans-Hexadec-2-enoyl-CoA => Palmitoyl-CoA. Palmitoyl-CoA + NADP+ <=> trans-Hexadec-2-enoyl-CoA + NADPH + H+ (R01278, EC 1.3.1.38). Catalysed by mitochondrial enoyl-[acyl-carrier protein] reductase / trans-2-enoyl-CoA reductase: MECR.

beta-Oxidation, peroxisome, VLCFA (module M00861, complete in this genome):
1) (6Z,9Z,12Z,15Z,18Z,21Z)-Tetracosahexaenoyl-CoA => (2E,6Z,9Z,12Z,15Z,18Z,21Z)-Tetracosaheptaenoyl-CoA. (6Z,9Z,12Z,15Z,18Z,21Z)-Tetracosahexaenoyl-CoA + Oxygen <=> (2E,6Z,9Z,12Z,15Z,18Z,21Z)-Tetracosaheptaenoyl-CoA + Hydrogen peroxide (R07934, EC 1.3.3.6). Catalysed by acyl-CoA oxidase: ACOX3, ACOX1.
2) (2E,6Z,9Z,12Z,15Z,18Z,21Z)-Tetracosaheptaenoyl-CoA => (3R,6Z,9Z,12Z,15Z,18Z,21Z)-3-Hydroxytetracosahexaenoyl-CoA. (3R,6Z,9Z,12Z,15Z,18Z,21Z)-3-Hydroxytetracosahexaenoyl-CoA <=> (2E,6Z,9Z,12Z,15Z,18Z,21Z)-Tetracosaheptaenoyl-CoA + H2O (R07935, EC 4.2.1.119). Catalysed by (3R)-3-hydroxyacyl-CoA dehydrogenase / 3a,7a,12a-trihydroxy-5b-cholest-24-enoyl-CoA hydratase / enoyl-CoA hydratase 2: HSD17B4 (138086642).
3) (3R,6Z,9Z,12Z,15Z,18Z,21Z)-3-Hydroxytetracosahexaenoyl-CoA => (6Z,9Z,12Z,15Z,18Z,21Z)-3-Oxotetracosahexaenoyl-CoA. (3R,6Z,9Z,12Z,15Z,18Z,21Z)-3-Hydroxytetracosahexaenoyl-CoA + NAD+ <=> (6Z,9Z,12Z,15Z,18Z,21Z)-3-Oxotetracosahexaenoyl-CoA + NADH + H+ (R07936, EC 1.1.1.-). Catalysed by (3R)-3-hydroxyacyl-CoA dehydrogenase / 3a,7a,12a-trihydroxy-5b-cholest-24-enoyl-CoA hydratase / enoyl-CoA hydratase 2: HSD17B4.
4) (6Z,9Z,12Z,15Z,18Z,21Z)-3-Oxotetracosahexaenoyl-CoA => (4Z,7Z,10Z,13Z,16Z,19Z)-Docosahexaenoyl-CoA. (4Z,7Z,10Z,13Z,16Z,19Z)-Docosahexaenoyl-CoA + Acetyl-CoA <=> CoA + (6Z,9Z,12Z,15Z,18Z,21Z)-3-Oxotetracosahexaenoyl-CoA (R07937, EC 2.3.1.16, 2.3.1.176). Catalysed by acetyl-CoA acyltransferase 1: ACAA1; sterol carrier protein 2: SCP2 (138073794).
5) New starting compound: (6Z,9Z,12Z,15Z,18Z)-Tetracosapentaenoyl-CoA => (2E,6Z,9Z,12Z,15Z,18Z)-Tetracosahexaenoyl-CoA. (6Z,9Z,12Z,15Z,18Z)-Tetracosapentaenoyl-CoA + Oxygen <=> (2E,6Z,9Z,12Z,15Z,18Z)-Tetracosahexaenoyl-CoA + Hydrogen peroxide (R07950, EC 1.3.3.6). Catalysed by acyl-CoA oxidase: ACOX3, ACOX1.
6) (2E,6Z,9Z,12Z,15Z,18Z)-Tetracosahexaenoyl-CoA => (3R,6Z,9Z,12Z,15Z,18Z)-3-Hydroxytetracosapentaenoyl-CoA. (3R,6Z,9Z,12Z,15Z,18Z)-3-Hydroxytetracosapentaenoyl-CoA <=> (2E,6Z,9Z,12Z,15Z,18Z)-Tetracosahexaenoyl-CoA + H2O (R07951, EC 4.2.1.119). Catalysed by (3R)-3-hydroxyacyl-CoA dehydrogenase / 3a,7a,12a-trihydroxy-5b-cholest-24-enoyl-CoA hydratase / enoyl-CoA hydratase 2: HSD17B4.
7) (3R,6Z,9Z,12Z,15Z,18Z)-3-Hydroxytetracosapentaenoyl-CoA => (6Z,9Z,12Z,15Z,18Z)-3-Oxotetracosapentaenoyl-CoA. (3R,6Z,9Z,12Z,15Z,18Z)-3-Hydroxytetracosapentaenoyl-CoA + NAD+ <=> (6Z,9Z,12Z,15Z,18Z)-3-Oxotetracosapentaenoyl-CoA + NADH + H+ (R07952, EC 1.1.1.-). Catalysed by (3R)-3-hydroxyacyl-CoA dehydrogenase / 3a,7a,12a-trihydroxy-5b-cholest-24-enoyl-CoA hydratase / enoyl-CoA hydratase 2: HSD17B4.
8) (6Z,9Z,12Z,15Z,18Z)-3-Oxotetracosapentaenoyl-CoA => (4Z,7Z,10Z,13Z,16Z)-Docosapentaenoyl-CoA. (4Z,7Z,10Z,13Z,16Z)-Docosapentaenoyl-CoA + Acetyl-CoA <=> CoA + (6Z,9Z,12Z,15Z,18Z)-3-Oxotetracosapentaenoyl-CoA (R07953, EC 2.3.1.16, 2.3.1.176). Catalysed by acetyl-CoA acyltransferase 1: ACAA1; sterol carrier protein 2: SCP2.

Fatty acid biosynthesis, initiation (module M00082, complete in this genome):
1) Acetyl-CoA => Malonyl-CoA. ATP + Acetyl-CoA + HCO3- <=> ADP + Orthophosphate + Malonyl-CoA (R00742, EC 6.4.1.2). Catalysed by acetyl-CoA carboxylase / biotin carboxylase 1: ACACA (138084498).
2) Malonyl-CoA => Malonyl-[acyl-carrier protein]. Malonyl-CoA + Acyl-carrier protein <=> CoA + Malonyl-[acyl-carrier protein] (R01626, EC 2.3.1.39, 2.3.1.85). Catalysed by [acyl-carrier-protein] S-malonyltransferase: MCAT (138078519); fatty acid synthase, animal type: FASN.
3) From the substrate of step 1: Acetyl-CoA => Acetyl-[acyl-carrier protein]. Acetyl-CoA + Acyl-carrier protein <=> CoA + Acetyl-[acyl-carrier protein] (R01624, EC 2.3.1.85). Catalysed by fatty acid synthase, animal type: FASN.
4) Acetyl-[acyl-carrier protein] + Malonyl-[acyl-carrier protein] => Acetoacetyl-[acp]. Reaction R04355 (FASN, OXSM), as in step 1 of module M00083.

Further reactions:
Hexadecanoic acid => Palmitoyl-CoA. ATP + Hexadecanoic acid + CoA <=> AMP + Palmitoyl-CoA + Diphosphate (R01280, EC 6.2.1.3). Catalysed by long-chain-fatty-acid---CoA ligase: ACSL5 (138070263), ACSL4 (138071462), ACSL3 (138075357), ACSL1 (138078196), ACSL6 (138085934); long-chain-fatty-acid---CoA ligase: ACSBG2 (138086193), ACSBG1 (138095412).
Hexadecanoyl-[acp] => Hexadecanoic acid. Hexadecanoyl-[acp] + H2O <=> Acyl-carrier protein + Hexadecanoic acid (R01706, EC 2.3.1.85). Catalysed by fatty acid synthase, animal type: FASN.
Hexadecanoyl-[acp] => 3-Oxostearoyl-[acp]. Hexadecanoyl-[acp] + Malonyl-[acyl-carrier protein] <=> 3-Oxostearoyl-[acp] + Acyl-carrier protein + CO2 (R07762, EC 2.3.1.179, 2.3.1.199). Catalysed by 3-oxoacyl-[acyl-carrier-protein] synthase II: OXSM; elongation of very long chain fatty acids protein 6: ELOVL6 (138081939).
Palmitoyl-CoA => Hexadecanoic acid. Palmitoyl-CoA + H2O <=> CoA + Hexadecanoic acid (R01274, EC 3.1.2.22). Catalysed by palmitoyl-protein thioesterase: PPT2 (138069365), PPT1 (138073275).
Palmitoyl-CoA => 3-Oxostearoyl-CoA. Malonyl-CoA + Palmitoyl-CoA <=> 3-Oxostearoyl-CoA + CoA + CO2 (R07758, EC 2.3.1.199). Catalysed by elongation of very long chain fatty acids protein 6: ELOVL6.
3-Oxostearoyl-CoA => 3-Hydroxyoctadecanoyl-CoA. 3-Oxostearoyl-CoA + NADPH + H+ <=> 3-Hydroxyoctadecanoyl-CoA + NADP+ (R07759, EC 1.1.1.330). Catalysed by 17beta-estradiol 17-dehydrogenase / very-long-chain 3-oxoacyl-CoA reductase: HSD17B12 (138092519), 138096084.
3-Hydroxyoctadecanoyl-CoA => (2E)-Octadecenoyl-CoA. 3-Hydroxyoctadecanoyl-CoA <=> (2E)-Octadecenoyl-CoA + H2O (R07760, EC 4.2.1.134). Catalysed by very-long-chain (3R)-3-hydroxyacyl-CoA dehydratase: HACD3 (138072928), HACD2 (138073126), HACD4 (138081444), HACD1 (138091754).
(2E)-Octadecenoyl-CoA => Stearoyl-CoA. (2E)-Octadecenoyl-CoA + NADPH + H+ <=> Stearoyl-CoA + NADP+ (R07761, EC 1.3.1.93). Catalysed by very-long-chain enoyl-CoA reductase: TECR (138085624).
Links Stearoyl-CoA and Oleoyl-CoA. Stearoyl-CoA + 2 Ferrocytochrome b5 + Oxygen + 2 H+ <=> Oleoyl-CoA + 2 Ferricytochrome b5 + 2 H2O (R02222, EC 1.14.19.1). Catalysed by stearoyl-CoA desaturase (Delta-9 desaturase): SCD (138070149), SCD5 (138082059).
Linoleoyl-CoA => gamma-Linolenoyl-CoA. Linoleoyl-CoA + 2 Ferrocytochrome b5 + Oxygen + 2 H+ <=> gamma-Linolenoyl-CoA + 2 Ferricytochrome b5 + 2 H2O (R03814, EC 1.14.19.3). Catalysed by acyl-CoA 6-desaturase (Delta-6 desaturase): FADS2 (138084033).
(9Z,12Z,15Z)-Octadecatrienoyl-CoA => (6Z,9Z,12Z,15Z)-Octadecatetraenoyl-CoA. (9Z,12Z,15Z)-Octadecatrienoyl-CoA + 2 Ferrocytochrome b5 + Oxygen + 2 H+ <=> (6Z,9Z,12Z,15Z)-Octadecatetraenoyl-CoA + 2 Ferricytochrome b5 + 2 H2O (R07933, EC 1.14.19.3). Catalysed by acyl-CoA 6-desaturase (Delta-6 desaturase): FADS2.
Oleoyl-CoA => (6Z,9Z)-Octadecadienoyl-CoA. Oleoyl-CoA + 2 Ferrocytochrome b5 + Oxygen + 2 H+ <=> (6Z,9Z)-Octadecadienoyl-CoA + 2 Ferricytochrome b5 + 2 H2O (R12167, EC 1.14.19.3). Catalysed by acyl-CoA 6-desaturase (Delta-6 desaturase): FADS2.
L-Palmitoylcarnitine => Palmitoyl-CoA. Palmitoyl-CoA + L-Carnitine <=> CoA + L-Palmitoylcarnitine (R01923, EC 2.3.1.21). Catalysed by carnitine O-palmitoyltransferase 1, liver isoform: CPT1A (138084366); carnitine O-palmitoyltransferase 2: CPT2 (138073103); carnitine O-palmitoyltransferase 1, muscle isoform: CPT1B (138078152); carnitine O-palmitoyltransferase 1, brain isoform: CPT1C (138095887).
(9Z,12Z,15Z,18Z,21Z)-Tetracosapentaenoyl-CoA => (6Z,9Z,12Z,15Z,18Z,21Z)-Tetracosahexaenoyl-CoA. (9Z,12Z,15Z,18Z,21Z)-Tetracosapentaenoyl-CoA + 2 Ferrocytochrome b5 + Oxygen + 2 H+ <=> (6Z,9Z,12Z,15Z,18Z,21Z)-Tetracosahexaenoyl-CoA + 2 Ferricytochrome b5 + 2 H2O (R11110, EC 1.14.19.3). Catalysed by acyl-CoA 6-desaturase (Delta-6 desaturase): FADS2.
(9Z,12Z,15Z,18Z)-Tetracosatetraenoyl-CoA => (6Z,9Z,12Z,15Z,18Z)-Tetracosapentaenoyl-CoA. (9Z,12Z,15Z,18Z)-Tetracosatetraenoyl-CoA + 2 Ferrocytochrome b5 + Oxygen + 2 H+ <=> (6Z,9Z,12Z,15Z,18Z)-Tetracosapentaenoyl-CoA + 2 Ferricytochrome b5 + 2 H2O (R11111, EC 1.14.19.3). Catalysed by acyl-CoA 6-desaturase (Delta-6 desaturase): FADS2.
Icosenoyl-CoA => (8Z,11Z)-Icosadienoyl-CoA. Icosenoyl-CoA + 2 Ferrocytochrome b5 + Oxygen + 2 H+ <=> (8Z,11Z)-Icosadienoyl-CoA + 2 Ferricytochrome b5 + 2 H2O (R12168, EC 1.14.19.3). Catalysed by acyl-CoA 6-desaturase (Delta-6 desaturase): FADS2.
(8Z,11Z)-Icosadienoyl-CoA => (5Z,8Z,11Z)-Icosatrienoyl-CoA. (8Z,11Z)-Icosadienoyl-CoA + 2 Ferrocytochrome b5 + Oxygen + 2 H+ <=> (5Z,8Z,11Z)-Icosatrienoyl-CoA + 2 Ferricytochrome b5 + 2 H2O (R12169, EC 1.14.19.44). Catalysed by acyl-CoA (8-3)-desaturase (Delta-5 desaturase): FADS1 (138084032).
(11Z,14Z,17Z)-Icosatrienoyl-CoA => (8Z,11Z,14Z,17Z)-Icosatetraenoyl-CoA. (11Z,14Z,17Z)-Icosatrienoyl-CoA + 2 Ferrocytochrome b5 + Oxygen + 2 H+ <=> (8Z,11Z,14Z,17Z)-Icosatetraenoyl-CoA + 2 Ferricytochrome b5 + 2 H2O (R12170, EC 1.14.19.3). Catalysed by acyl-CoA 6-desaturase (Delta-6 desaturase): FADS2.
(8Z,11Z,14Z,17Z)-Icosatetraenoyl-CoA => (5Z,8Z,11Z,14Z,17Z)-Icosapentaenoyl-CoA. (8Z,11Z,14Z,17Z)-Icosatetraenoyl-CoA + 2 Ferrocytochrome b5 + Oxygen + 2 H+ <=> (5Z,8Z,11Z,14Z,17Z)-Icosapentaenoyl-CoA + 2 Ferricytochrome b5 + 2 H2O (R11060, EC 1.14.19.44). Catalysed by acyl-CoA (8-3)-desaturase (Delta-5 desaturase): FADS1.
(11Z,14Z)-Icosadienoyl-CoA => 8,11,14-Eicosatrienoyl-CoA. (11Z,14Z)-Icosadienoyl-CoA + 2 Ferrocytochrome b5 + Oxygen + 2 H+ <=> 8,11,14-Eicosatrienoyl-CoA + 2 Ferricytochrome b5 + 2 H2O (R12171, EC 1.14.19.3). Catalysed by acyl-CoA 6-desaturase (Delta-6 desaturase): FADS2.
8,11,14-Eicosatrienoyl-CoA => Arachidonyl-CoA. 8,11,14-Eicosatrienoyl-CoA + 2 Ferrocytochrome b5 + Oxygen + 2 H+ <=> Arachidonyl-CoA + 2 Ferricytochrome b5 + 2 H2O (R11059, EC 1.14.19.44). Catalysed by acyl-CoA (8-3)-desaturase (Delta-5 desaturase): FADS1.
Malonate => Malonyl-CoA. ATP + Malonate + CoA <=> AMP + Diphosphate + Malonyl-CoA (R12300, EC 6.2.1.76, 6.2.1.-). Catalysed by malonyl-CoA/methylmalonyl-CoA synthetase: ACSF3 (138096497).

Other genes on the map:
ELOVL2 (138098000): elongation of very long chain fatty acids protein 2 [K10205; EC 2.3.1.199]
ELOVL5 (138098066): elongation of very long chain fatty acids protein 5 [K10244; EC 2.3.1.199]
ELOVL1 (138073018): elongation of very long chain fatty acids protein 1 [K10247; EC 2.3.1.199]
ELOVL3 (138070557): elongation of very long chain fatty acids protein 3 [K10248; EC 2.3.1.199]
ELOVL4 (138089890): elongation of very long chain fatty acids protein 4 [K10249; EC 2.3.1.199]
ELOVL7 (138094613): elongation of very long chain fatty acids protein 7 [K10250; EC 2.3.1.199]
HSD17B8 (138097878): 17beta-estradiol 17-dehydrogenase / 3alpha(17beta)-hydroxysteroid dehydrogenase (NAD+) / 3-oxoacyl-[acyl-carrier protein] reductase alpha subunit [K13370; EC 1.1.1.62, 1.1.1.239]

Modules complete in this genome:
beta-Oxidation, acyl-CoA synthesis (M00086)
Fatty acid elongation in endoplasmic reticulum (M00415)
Fatty acid biosynthesis, initiation (M00082)
Fatty acid biosynthesis, elongation (M00083)
Fatty acid elongation in mitochondria (M00085)
beta-Oxidation (M00087)
beta-Oxidation, peroxisome, VLCFA (M00861)
Fatty acid biosynthesis in mitochondria, animals (M00873)
